# Cardiolipin Biosynthesis CL(18:1(9Z)/18:1(9Z)/18:1(9Z)/20:1(11Z)) (SMP0099334, PW100357)

Organism: Drosophila melanogaster
Category: Metabolic

## Summary
Cardiolipin (CL) is an important component of the inner mitochondrial membrane where it constitutes about 20% of the total lipid composition. It is essential for the optimal function of numerous enzymes that are involved in mitochondrial energy metabolism (Wikipedia). Cardiolipin biosynthesis occurs mainly in the mitochondria, but there also exists an alternative synthesis route for CDP-diacylglycerol that takes place in the endoplasmic reticulum. This second route may supplement this pathway. All membrane-localized enzymes are coloured dark green in the image. First, dihydroxyacetone phosphate (or glycerone phosphate) from glycolysis is used by the cytosolic enzyme glycerol-3-phosphate dehydrogenase [NAD(+)] to synthesize sn-glycerol 3-phosphate. Second, the mitochondrial outer membrane enzyme glycerol-3-phosphate acyltransferase esterifies an acyl-group to the sn-1 position of sn-glycerol 3-phosphate to form 1-acyl-sn-glycerol 3-phosphate (lysophosphatidic acid or LPA). Third, the enzyme 1-acyl-sn-glycerol-3-phosphate acyltransferase converts LPA into phosphatidic acid (PA or 1,2-diacyl-sn-glycerol 3-phosphate) by esterifying an acyl-group to the sn-2 position of the glycerol backbone. PA is then transferred to the inner mitochondrial membrane to continue cardiolipin synthesis. Fourth, magnesium-dependent phosphatidate cytidylyltransferase catalyzes the conversion of PA into CDP-diacylglycerol. Fifth, CDP-diacylglycerol--glycerol-3-phosphate 3-phosphatidyltransferase synthesizes phosphatidylglycerophosphate (PGP). Sixth, phosphatidylglycerophosphatase and protein-tyrosine phosphatase dephosphorylates PGP to form phosphatidylglycerol (PG). Last, cardiolipin synthase catalyzes the synthesis of cardiolipin by transferring a phosphatidyl group from a second CDP-diacylglycerol to PG. It requires a divalent metal cation cofactor.

## Proteins
Phosphatidate cytidylyltransferase (CdsA-RA, B6IDT4); BcDNA.GH07066 (mino, Q9Y137); 1-acyl-sn-glycerol-3-phosphate acyltransferase (Agpat1, Q9VYJ4); Glycerol-3-phosphate dehydrogenase [NAD(+)], cytoplasmic (Gpdh, Q9VML0); CDP-diacylglycerol--glycerol-3-phosphate 3-phosphatidyltransferase (PL D, Q9VE36); Phosphatidylglycerophosphatase and protein-tyrosine phosphatase 1 (PTPMT1, Q9VCI6); Probable cardiolipin synthase (CMP-forming) (CLS, Q9VBN4)

## Metabolites
CDP-DG(18:1(9Z)/18:1(9Z)); CDP-DG(18:1(9Z)/20:1(11Z)); CL(18:1(9Z)/18:1(9Z)/18:1(9Z)/20:1(11Z)); Coenzyme A; Cytidine monophosphate; Cytidine triphosphate; Dihydroxyacetone phosphate; Glycerol 3-phosphate; Hydrogen Ion; LPA(18:1(9Z)/0:0); NAD; NADH; Oleoyl-CoA; PA(18:1(9Z)/18:1(9Z)); PG(18:1(9Z)/18:1(9Z)); PGP(18:1(9Z)/18:1(9Z)); Phosphate; Pyrophosphate; Water

## Reactions
1. NADH + Dihydroxyacetone phosphate + Hydrogen Ion => NAD + Glycerol 3-phosphate; enzyme: Glycerol-3-phosphate dehydrogenase [NAD(+)], cytoplasmic (Gpdh)
2. Oleoyl-CoA + Glycerol 3-phosphate => Coenzyme A + LPA(18:1(9Z)/0:0); enzyme: BcDNA.GH07066 (mino)
3. LPA(18:1(9Z)/0:0) + Oleoyl-CoA => Coenzyme A + PA(18:1(9Z)/18:1(9Z)); enzyme: 1-acyl-sn-glycerol-3-phosphate acyltransferase (Agpat1)
4. Transport: PA(18:1(9Z)/18:1(9Z)) [Mitochondrial Outer Membrane] => PA(18:1(9Z)/18:1(9Z)) [Mitochondrial Inner Membrane]
5. Cytidine triphosphate + PA(18:1(9Z)/18:1(9Z)) => CDP-DG(18:1(9Z)/18:1(9Z)) + Pyrophosphate; enzyme: Phosphatidate cytidylyltransferase (CdsA-RA); EC 2.7.7.41
6. CDP-DG(18:1(9Z)/18:1(9Z)) + Glycerol 3-phosphate => Cytidine monophosphate + PGP(18:1(9Z)/18:1(9Z)); enzyme: CDP-diacylglycerol--glycerol-3-phosphate 3-phosphatidyltransferase (PL D); EC 2.7.8.5
7. Water + PGP(18:1(9Z)/18:1(9Z)) => PG(18:1(9Z)/18:1(9Z)) + Phosphate; enzyme: Phosphatidylglycerophosphatase and protein-tyrosine phosphatase 1 (PTPMT1)
8. PG(18:1(9Z)/18:1(9Z)) + CDP-DG(18:1(9Z)/20:1(11Z)) => Cytidine monophosphate + CL(18:1(9Z)/18:1(9Z)/18:1(9Z)/20:1(11Z)); enzyme: Probable cardiolipin synthase (CMP-forming) (CLS)

## Linked pathways
Glycolysis via Dihydroxyacetone phosphate